Mada106 (Talon-Jost/SynCom): hypoglycin biosynthesis
Organism: an organism or community that the file does not name
14 reactions and 2 genes.

1. L-serine ammonia-lyase (rxn00165_c0), EC 4.3.1.17, 4.2.1.13
   L-Serine -> Pyruvate + NH3  (cytosol)
   Genes: gnl_DSMZ_unitig_0_quiver_consensus_2881972_2883156
   KEGG R00220, R00223; MetaNetX MNXR104339

2. glutathione gamma-glutamylaminopeptidase (rxn00350_c0), EC 3.4.19.13
   H2O + GSH -> L-Glutamate + Cys-Gly  (cytosol)
   Genes: gnl_DSMZ_unitig_0_quiver_consensus_2013021_2011477
   KEGG R00494; MetaNetX MNXR100136

3. leukotriene-C4 hydrolase (rxn02727_c0), EC 2.3.2.2
   H2O + Leukotriene C4 <-> L-Glutamate + LTD4  (cytosol)
   Genes: gnl_DSMZ_unitig_0_quiver_consensus_2013021_2011477
   KEGG R09875; MetaNetX MNXR113275

4. (5-Glutamyl)-peptide:amino-acid 5-glutamyltransferase (rxn02791_c0), EC 2.3.2.2
   L-Glutamate + L-3-Cyanoalanine <-> H2O + gamma-Glutamyl-beta-cyanoalanine  (cytosol)
   Genes: gnl_DSMZ_unitig_0_quiver_consensus_2013021_2011477
   KEGG R03970; MetaNetX MNXR105361

5. gamma-glutamyltranspeptidase family protein (rxn02792_c0), EC 2.3.2.2
   H+ + L-Glutamate + L-3-Cyanoalanine -> H2O + CO2 + gamma-Glutamyl-3-aminopropiononitrile  (cytosol)
   Genes: gnl_DSMZ_unitig_0_quiver_consensus_2013021_2011477

6. gamma-Glutamyl-beta-aminopropiononitrile amidohydrolase (rxn14123_c0), EC 2.3.2.2
   L-Glutamate + 3-Aminopropiononitrile <-> H2O + gamma-Glutamyl-3-aminopropiononitrile  (cytosol)
   Genes: gnl_DSMZ_unitig_0_quiver_consensus_2013021_2011477
   KEGG R03971; MetaNetX MNXR108560

7. (5-Glutamyl)-peptide:amino-acid 5-glutamyltransferase (rxn11577_c0), EC 2.3.2.2
   Leukotriene C4 + Amino acid <-> LTD4 + 5-L-Glutamyl amino acid  (cytosol)
   Genes: gnl_DSMZ_unitig_0_quiver_consensus_2013021_2011477
   KEGG R03867; MetaNetX MNXR108487

8. (5-L-glutamyl)-peptide:amino-acid 5-glutamyltransferase (rxn06608_c0), EC 2.3.2.2
   H+ + (5-L-Glutamyl)-peptide + Amino acid <-> Peptide + 5-L-Glutamyl amino acid  (cytosol)
   Genes: gnl_DSMZ_unitig_0_quiver_consensus_2013021_2011477
   KEGG R04159; MetaNetX MNXR108697

9. (5-L-glutamyl)-peptide:taurine 5-glutamyltransferase (rxn06025_c0), EC 2.3.2.2
   H+ + Taurine + (5-L-Glutamyl)-peptide <-> 5-Glutamyl-taurine + Peptide  (cytosol)
   Genes: gnl_DSMZ_unitig_0_quiver_consensus_2013021_2011477
   KEGG R01687; MetaNetX MNXR107121

10. (5-L-glutamyl)-peptide:Se-Methylselenocysteine 5-glutamyltransferase (rxn06817_c0), EC 2.3.2.2
   H+ + (5-L-Glutamyl)-peptide + Se-Methylselenocysteine <-> Peptide + 5-L-Glutamyl-Se-methylselenocysteine  (cytosol)
   Genes: gnl_DSMZ_unitig_0_quiver_consensus_2013021_2011477
   KEGG R04935; MetaNetX MNXR109232

11. glutathione:L-amino-acid 5-glutamyltransferase (rxn05952_c0), EC 2.3.2.2
   GSH + L-Amino acid <-> Cys-Gly + (5-L-Glutamyl)-L-amino acid  (cytosol)
   Genes: gnl_DSMZ_unitig_0_quiver_consensus_2013021_2011477
   KEGG R01262; MetaNetX MNXR106892

12. L-threonine ammonia-lyase (2-oxobutanoate-forming) (rxn00737_c0), EC 4.3.1.19, 4.2.1.16
   L-Threonine -> NH3 + 2-Oxobutyrate  (cytosol)
   Genes: gnl_DSMZ_unitig_0_quiver_consensus_2881972_2883156
   KEGG R00996; MetaNetX MNXR104714

13. gamma-glutamyltranspeptidase family protein (rxn06528_c0), EC 2.3.2.2
   H2O + R-S-Glutathione -> L-Glutamate + R-S-Alanylglycine  (cytosol)
   Genes: gnl_DSMZ_unitig_0_quiver_consensus_2013021_2011477

14. (5-Glutamyl)-peptide:amino-acid 5-glutamyltransferase (rxn11997_c0), EC 2.3.2.2
   H2O + H+ + R-S-Glutathione -> L-Glutamate + R-S-Cysteinylglycine  (cytosol)
   Genes: gnl_DSMZ_unitig_0_quiver_consensus_2013021_2011477
   KEGG R03916; MetaNetX MNXR108524